Nucleotide metabolism in Homo sapiens
Subsystem of blankName (saracardoso/Metabolic_Models), a genome-scale metabolic model of Homo sapiens. It holds 118 reactions and 159 genes.

1. MAR03965, EC 3.6.1.23
   dUDP + H2O -> dUMP + H+ + Pi  (cytosol)
   Genes: DUT

2. MAR03968, EC 2.7.4.9
   ADP + dUDP <-> ATP + dUMP  (cytosol)
   Genes: DTYMK

3. MAR03966, EC 3.6.1.19
   ATP + H2O -> AMP + H+ + PPi  (mitochondria)
   Genes: ITPA

4. MAR03967, EC 2.7.4.14
   CDP + GDP <-> CMP + GTP  (cytosol)
   Genes: CMPK1

5. MAR03999, EC 3.6.1.5
   ADP + H2O -> AMP + H+ + Pi  (extracellular)
   Genes: ENTPD1 or ENTPD3 or ENTPD8
   Evidence: PMID 11278936 Closed in the default model.

6. MAR04024, EC 2.7.4.14, 2.7.4.25
   ADP + CDP <-> ATP + CMP  (cytosol)
   Genes: CMPK1
   Evidence: PMID 10462544, 11912132, 132087, 7581800, 8867780

7. MAR04026, EC 2.7.4.14
   ADP + CDP <-> ATP + CMP  (mitochondria)
   Genes: CMPK2
   Evidence: PMID 10462544, 11912132, 132087, 7581800, 8867780

8. MAR04054, EC 2.7.1.21
   ATP + thymidine -> ADP + dTMP + H+  (cytosol)
   Genes: TK1
   Evidence: PMID 1063125, 14519855, 3457791

9. MAR04061, EC 3.6.1.39, 3.6.1.5
   H2O + UTP -> H+ + Pi + UDP  (extracellular)
   Genes: ENTPD1 or ENTPD3 or ENTPD8
   Evidence: PMID 15652174, 16752921, 17095758

10. MAR04083
   adenosine + ATP -> ADP + AMP + H+  (mitochondria)
   Genes: ADK or DCK

11. MAR04136, EC 3.6.5.1, 3.6.5.2, 3.6.5.3, 3.6.5.4, 3.6.5.5, 3.6.5.6
   GTP + H2O -> GDP + H+ + Pi  (extracellular)
   Genes: ENTPD2 or DNM2 or DNM1L or EEF1A2 or DNM1 or ENTPD1 or EFL1 or EEF1A1 or GFM2 or EEF2 or ENTPD3 or GFM1 or CANT1 or TUFM or ENTPD5 or ENTPD8 or ENTPD4 or ENTPD6 or DNM3
   Evidence: PMID 15652174, 16752921, 17095758

12. MAR04180, EC 2.7.1.48
   ATP + cytidine -> ADP + CMP + H+  (cytosol)
   Genes: UCK1 or UCK2 or UCKL1
   Evidence: PMID 132087, 64250 Closed in the default model.

13. MAR04185, EC 2.7.7.4
   ATP + H+ + sulfate -> adenylyl sulfate + PPi  (cytosol)
   Genes: PAPSS1 or PAPSS2
   Evidence: PMID 10679223

14. MAR04186, EC 2.7.1.25
   adenylyl sulfate + ATP -> ADP + H+ + PAPS  (cytosol)
   Genes: PAPSS1 or PAPSS2
   Evidence: PMID 10679223, 11931637

15. MAR04342, EC 3.6.1.5, 3.6.1.6
   H2O + IDP -> H+ + IMP + Pi  (extracellular)
   Genes: ENTPD2 or ENTPD1 or ENTPD3 or CANT1 or ENTPD5 or ENTPD8 or ENTPD4 or ENTPD6
   Evidence: PMID 15652174, 16752921, 17095758 Closed in the default model.

16. MAR04344, EC 1.3.1.1
   5,6-Dihydrouracil + NAD+ -> H+ + NADH + uracil  (cytosol)
   Evidence: PMID 1260500 Closed in the default model.

17. MAR04680, EC 2.4.2.3
   2-deoxy-D-ribose-1-phosphate + uracil <-> deoxyuridine + Pi  (cytosol)
   Genes: UPP2 or UPP1
   Evidence: PMID 14038100, 14156740, 6198074, 7838140

18. MAR04641, EC 2.7.1.21
   ATP + deoxyuridine -> ADP + dUMP + H+  (cytosol)
   Genes: TK1
   Evidence: PMID 1063125, 16630572, 3457791

19. MAR04483, EC 2.7.1.21
   ATP + thymidine -> ADP + dTMP + H+  (mitochondria)
   Genes: TK2
   Evidence: PMID 1063125, 14519855, 3457791

20. MAR04516, EC 3.6.1.12
   dCDP + H2O -> dCMP + H+ + Pi  (cytosol)
   Genes: DCTPP1
   Evidence: PMID 6121703

21. MAR04507, EC 3.5.4.12
   dCMP + H2O -> dUMP + NH3  (cytosol)
   Genes: DCTD
   Evidence: PMID 8448179

22. MAR08450, EC 2.7.4.14
   dCDP + dGDP <-> dCMP + dGTP  (cytosol)
   Genes: CMPK1

23. MAR08452, EC 2.7.4.14
   2 dCDP <-> dCMP + dCTP  (cytosol)
   Genes: CMPK1

24. MAR08454, EC 2.7.4.14
   dADP + dCDP <-> dATP + dCMP  (cytosol)
   Genes: CMPK1

25. MAR07160, EC 2.7.7.7
   0.3 dATP + 0.2 dCTP + 0.2 dGTP + 0.3 dTTP -> DNA + PPi  (cytosol)
   Genes: (POLE4 and POLE3) or (POLD1 and POLD3 and POLD2 and POLD4) or (POLA2 and POLA1) or (POLA2 and POLD1 and POLD3 and POLE2 and POLA1 and POLD2 and POLE4 and POLE3 and POLD4 and POLE) or REV3L or POLQ or POLB or POLI or RFC5 or TENT4A or POLK or POLM or POLN or MYBBP1A or POLG or POLL or POLH or POLG2

26. MAR07163, EC 3.1.11.2
   DNA + H2O -> 0.3 dAMP + 0.2 dCMP + 0.2 dGMP + 0.3 dTMP + H+  (cytosol)
   Genes: (RAD1 and RAD9A) or ATRIP or TREX2 or TREX1

27. MAR07802, EC 2.7.4.3
   2 dADP <-> dAMP + dATP  (cytosol)
   Genes: AK5

28. MAR07869, EC 2.7.4.14
   dADP + UDP <-> dATP + UMP  (cytosol)
   Genes: CMPK1

29. MAR08469, EC 2.7.4.14
   CDP + dADP <-> CMP + dATP  (cytosol)
   Genes: CMPK1

30. MAR07863, EC 2.7.4.14
   CDP + UDP <-> CTP + UMP  (cytosol)
   Genes: CMPK1

31. MAR07161, EC 2.7.7.6, 2.7.7.19, 2.7.7.52
   0.18 ATP + 0.3 CTP + 0.34 GTP + 0.18 UTP -> PPi + RNA  (cytosol)
   Genes: (POLR3G or POLR3GL) and (PAPOLA or PAPOLG or TENT2 or PAPOLB) and (TUT7 or TUT4 or TUT1) and POLR2J and POLR3B and POLR2B and POLR3E and POLR1H and POLR1A and POLR2E and POLRMT and POLR2F and POLR3H and POLR2C and POLR2I and MTPAP and POLR1B and POLR3F and POLR1E and POLR2D and POLR2K and POLR3A and POLR3K and POLR2H and POLR2G and POLR3D and POLR1C and POLR2L and POLR2A and POLR3C and POLR1D Closed in the default model.

32. MAR07164, EC 3.1.11.2
   H2O + RNA -> 0.18 AMP + 0.3 CMP + 0.34 GMP + H+ + 0.18 UMP  (cytosol)
   Genes: (RAD1 and RAD9A) or ATRIP or TREX2 or TREX1

33. MAR07865, EC 2.7.4.14
   2 UDP <-> UMP + UTP  (cytosol)
   Genes: CMPK1

34. MAR07867, EC 2.7.4.14
   GDP + UDP <-> GTP + UMP  (cytosol)
   Genes: CMPK1

35. MAR07871, EC 2.7.4.14
   dCDP + UDP <-> dCTP + UMP  (cytosol)
   Genes: CMPK1

36. MAR08471, EC 2.7.4.14
   CDP + dCDP <-> CMP + dCTP  (cytosol)
   Genes: CMPK1

37. MAR07873, EC 2.7.4.14
   dGDP + UDP <-> dGTP + UMP  (cytosol)
   Genes: CMPK1

38. MAR08448, EC 2.7.4.14
   CDP + dGDP <-> CMP + dGTP  (cytosol)
   Genes: CMPK1

39. MAR08456, EC 2.7.4.14
   dCDP + UDP <-> dCMP + UTP  (cytosol)
   Genes: CMPK1

40. MAR08461, EC 2.7.4.3
   dCDP + GDP <-> dCMP + GTP  (cytosol)
   Genes: AK5

41. MAR08463, EC 2.7.4.14
   CDP + dCDP <-> CTP + dCMP  (cytosol)
   Genes: CMPK1

42. MAR08465, EC 2.7.4.14
   2 CDP <-> CMP + CTP  (cytosol)
   Genes: CMPK1

43. MAR08467, EC 2.7.4.14
   CDP + UDP <-> CMP + UTP  (cytosol)
   Genes: CMPK1

44. MAR04601, EC 2.7.1.113
   ATP + deoxyguanosine -> ADP + dGMP + H+  (mitochondria)
   Genes: DGUOK
   Evidence: PMID 15748706

45. MAR04633, EC 2.7.1.76
   ATP + deoxyadenosine -> ADP + dAMP + H+  (cytosol)
   Genes: ADA
   Evidence: PMID 11812127, 202960

46. MAR04806, EC 2.1.2.2
   10-formyl-THF + GAR -> H+ + N-formyl-GAR + THF  (cytosol)
   Genes: GART
   Evidence: PMID 11381136, 4084560, 9265631

47. MAR05394, EC 3.5.4.15
   guanosine + H2O -> NH3 + xanthosine  (cytosol)
   Evidence: PMID 10348987, 14725335 Closed in the default model.

48. MAR07162, EC 2.7.7.8
   0.18 ADP + 0.3 CDP + 0.34 GDP + 0.18 UDP -> Pi + RNA  (cytosol)
   Genes: (POLR3G or POLR3GL) and (PAPOLA or PAPOLG or TENT2 or PAPOLB) and (TUT7 or TUT4 or TUT1) and POLR2J and POLR3B and POLR2B and POLR3E and POLR1H and POLR1A and POLR2E and POLRMT and POLR2F and POLR3H and POLR2C and POLR2I and MTPAP and POLR1B and POLR3F and POLR1E and POLR2D and POLR2K and POLR3A and POLR3K and POLR2H and POLR2G and POLR3D and POLR1C and POLR2L and POLR2A and POLR3C and POLR1D

49. MAR07713, EC 3.1.3.5
   AMP + H2O -> adenosine + Pi  (lysosome)
   Genes: NT5C2 or NT5C1A or NT5C3A or NT5C or NT5E or NT5C3B or NT5C1B or NT5M or NT5C1B-RDH14 Closed in the default model.

50. MAR07716, EC 3.1.3.5
   H2O + UMP -> Pi + uridine  (lysosome)
   Genes: NT5C2 or NT5C1A or NT5C3A or NT5C or NT5E or NT5C3B or NT5C1B or NT5M or NT5C1B-RDH14 Closed in the default model.

51. MAR07721, EC 3.1.3.5
   CMP + H2O -> cytidine + Pi  (lysosome)
   Genes: NT5C2 or NT5C1A or NT5C3A or NT5C or NT5E or NT5C3B or NT5C1B or NT5M or NT5C1B-RDH14 Closed in the default model.

52. MAR07725, EC 3.1.3.-
   dTMP + H2O -> Pi + thymidine  (lysosome)
   Genes: NT5C2 or NT5C1A or NT5C3A or NT5C or NT5E or NT5C3B or NT5C1B or NT5M or NT5C1B-RDH14 Closed in the default model.

53. MAR07728, EC 3.1.3.5
   GMP + H2O -> guanosine + Pi  (lysosome)
   Genes: NT5C2 or NT5C1A or NT5C3A or NT5C or NT5E or NT5C3B or NT5C1B or NT5M or NT5C1B-RDH14 Closed in the default model.

54. MAR07800, EC 2.7.4.3
   ADP + GDP <-> AMP + GTP  (cytosol)
   Genes: AK5

55. MAR07801, EC 2.7.4.10
   ADP + GDP <-> AMP + GTP  (mitochondria)
   Genes: AK3

56. MAR07866, EC 2.7.4.14
   2 UDP <-> UMP + UTP  (nucleus)
   Genes: CMPK1

57. MAR07864, EC 2.7.4.14
   CDP + UDP <-> CTP + UMP  (nucleus)
   Genes: CMPK1

58. MAR07885, EC 2.7.4.6
   ADP + CTP -> ATP + CDP  (nucleus)
   Genes: NME1-NME2 or NME1 or NME2 Closed in the default model.

59. MAR08449, EC 2.7.4.14
   CDP + dGDP <-> CMP + dGTP  (nucleus)
   Genes: CMPK1

60. MAR07874, EC 2.7.4.14
   dGDP + UDP <-> dGTP + UMP  (nucleus)
   Genes: CMPK1

61. MAR07888, EC 2.7.4.6
   ADP + dGTP -> ATP + dGDP  (nucleus)
   Genes: NME1-NME2 or NME1 or NME2 Closed in the default model.

62. MAR08451, EC 2.7.4.14
   dCDP + dGDP <-> dCMP + dGTP  (nucleus)
   Genes: CMPK1

63. MAR08453, EC 2.7.4.14
   2 dCDP <-> dCMP + dCTP  (nucleus)
   Genes: CMPK1

64. MAR08455, EC 2.7.4.14
   dADP + dCDP <-> dATP + dCMP  (nucleus)
   Genes: CMPK1

65. MAR07870, EC 2.7.4.14
   dADP + UDP <-> dATP + UMP  (nucleus)
   Genes: CMPK1

66. MAR07892, EC 2.7.4.6
   ADP + dATP -> ATP + dADP  (nucleus)
   Genes: NME1-NME2 or NME1 or NME2 Closed in the default model.

67. MAR08470, EC 2.7.4.14
   CDP + dADP <-> CMP + dATP  (nucleus)
   Genes: CMPK1

68. MAR07868, EC 2.7.4.14
   GDP + UDP <-> GTP + UMP  (nucleus)
   Genes: CMPK1

69. MAR07872, EC 2.7.4.14
   dCDP + UDP <-> dCTP + UMP  (nucleus)
   Genes: CMPK1

70. MAR07891, EC 2.7.4.6
   ADP + dCTP -> ATP + dCDP  (nucleus)
   Genes: NME1-NME2 or NME1 or NME2 Closed in the default model.

71. MAR08457, EC 2.7.4.14
   dCDP + UDP <-> dCMP + UTP  (nucleus)
   Genes: CMPK1

72. MAR08459, EC 2.7.4.14
   ADP + dCDP <-> ATP + dCMP  (nucleus)
   Genes: CMPK1

73. MAR08460, EC 2.7.4.14
   CDP + dCDP <-> CTP + dCMP  (nucleus)
   Genes: CMPK1

74. MAR08466, EC 2.7.4.14
   2 CDP <-> CMP + CTP  (nucleus)
   Genes: CMPK1

75. MAR08462, EC 2.7.4.14
   dCDP + GDP <-> dCMP + GTP  (nucleus)
   Genes: CMPK1

76. MAR08478, EC 2.7.1.74
   ADP + dCMP + H+ <-> ATP + deoxycytidine  (nucleus)
   Genes: DCK

77. MAR08479, EC 2.7.1.74
   dCMP + H+ + UDP <-> deoxycytidine + UTP  (nucleus)
   Genes: DCK

78. MAR08480, EC 3.5.4.5
   deoxycytidine + H2O -> deoxyuridine + NH3  (nucleus)
   Genes: AICDA Closed in the default model.

79. MAR07884, EC 2.7.4.6
   ADP + UTP -> ATP + UDP  (nucleus)
   Genes: NME1-NME2 or NME1 or NME2 Closed in the default model.

80. MAR08468, EC 2.7.4.14
   CDP + UDP <-> CMP + UTP  (nucleus)
   Genes: CMPK1

81. MAR08472, EC 2.7.4.14
   CDP + dCDP <-> CMP + dCTP  (nucleus)
   Genes: CMPK1

82. MAR07876, EC 2.7.4.14
   ADP + UDP <-> ATP + UMP  (nucleus)
   Genes: CMPK1

83. MAR08458, EC 2.7.4.14
   ADP + CDP <-> ATP + CMP  (nucleus)
   Genes: CMPK1

84. MAR08464, EC 2.7.4.14
   CDP + GDP <-> CMP + GTP  (nucleus)
   Genes: CMPK1

85. MAR07875, EC 2.7.4.14
   ADP + UDP <-> ATP + UMP  (mitochondria)
   Genes: CMPK2

86. MAR07717
   H2O + UMP -> Pi + uridine  (mitochondria)
   Genes: NT5C2 or NT5C1A or NT5C3A or NT5C or NT5E or NT5C3B or NT5C1B or NT5M or NT5C1B-RDH14

87. MAR07878, EC 2.7.4.6
   ADP + dITP -> ATP + dIDP  (cytosol)
   Genes: NME1-NME2 or NME3 or NME4 or NME5 or NME7 or NME6 or NME1 or NME2 Closed in the default model.

88. MAR07879, EC 3.6.1.19
   dITP + H2O -> dIMP + H+ + PPi  (cytosol)
   Genes: ITPA

89. MAR07880, EC 3.1.3.-
   dIMP + H2O -> deoxyinosine + Pi  (cytosol)
   Genes: NT5C

90. MAR07881, EC 2.7.4.6
   ADP + dITP -> ATP + dIDP  (nucleus)
   Genes: NME1-NME2 or NME1 or NME2 Closed in the default model.

91. MAR07882, EC 2.7.4.6
   ADP + GTP -> ATP + GDP  (nucleus)
   Genes: NME1-NME2 or NME1 or NME2 Closed in the default model.

92. MAR07883, EC 2.7.4.6
   ADP + UTP <-> ATP + UDP  (mitochondria)
   Genes: NME1-NME2 or NME3 or NME4 or NME5 or NME7 or AK9 or NME6 or NME1 or NME2

93. MAR07886, EC 2.7.4.6
   ADP + dTTP <-> ATP + dTDP  (mitochondria)
   Genes: NME1-NME2 or NME3 or NME4 or NME5 or NME7 or AK9 or NME6 or NME1 or NME2

94. MAR07887, EC 2.7.4.6
   ADP + dTTP -> ATP + dTDP  (nucleus)
   Genes: NME1-NME2 or NME1 or NME2 Closed in the default model.

95. MAR07889, EC 2.7.4.6
   ADP + dUTP <-> ATP + dUDP  (nucleus)
   Genes: NME1-NME2 or NME1 or NME2

96. MAR07890, EC 2.7.4.6
   ADP + dCTP <-> ATP + dCDP  (mitochondria)
   Genes: NME1-NME2 or NME3 or NME4 or NME5 or NME7 or AK9 or NME6 or NME1 or NME2

97. MAR07893, EC 2.7.4.6
   ADP + ITP -> ATP + IDP  (nucleus)
   Genes: NME1-NME2 or NME1 or NME2 Closed in the default model.

98. MAR08083, EC 3.1.4.35
   cGMP + H2O -> GMP + H+  (nucleus)
   Genes: PDE4A or PDE8A or PDE6C or PDE4C or PDE10A or PDE8B or PDE4D or PDE1A or PDE1B or PDE11A or PDE6A or PDE6B or IL18BP or PDE5A or PDE6H or PDE3B or PDE1C or PDE6D or PDE9A or PDE7B or PDE3A or PDE4B or PDE6G or PDE2A or PDE7A Closed in the default model.

99. MAR08085, EC 3.1.4.17
   cGMP + H2O -> GMP + H+  (Golgi apparatus)
   Genes: PDE4A or PDE8A or PDE6C or PDE4C or PDE10A or PDE8B or PDE4D or PDE1A or PDE1B or PDE11A or PDE6A or PDE6B or IL18BP or PDE5A or PDE6H or PDE3B or PDE1C or PDE6D or PDE9A or PDE7B or PDE3A or PDE4B or PDE6G or PDE2A or PDE7A Closed in the default model.

100. MAR08087, EC 3.1.4.17
   cAMP + H2O -> AMP + H+  (Golgi apparatus)
   Genes: PDE4A or PDE8A or PDE6C or PDE4C or PDE10A or PDE8B or PDE4D or PDE1A or PDE1B or PDE11A or PDE6A or PDE6B or IL18BP or PDE5A or PDE6H or PDE3B or PDE1C or PDE6D or PDE9A or PDE7B or PDE3A or PDE4B or PDE6G or PDE2A or PDE7A Closed in the default model.

101. MAR08443, EC 3.6.1.13
   ADP-glucose + H2O -> AMP + glucose-1-phosphate + 2 H+  (cytosol)
   Genes: NUDT5 or ADPRM or NUDT9

102. MAR08444, EC 3.6.1.13
   ADP-mannose + H2O -> AMP + 2 H+ + mannose-1-phosphate  (cytosol)
   Genes: NUDT5 or ADPRM or NUDT9

103. MAR08445
   ATP + cytidine -> ADP + CMP + H+  (mitochondria)
   Genes: UCK1 or UCK2 or UCKL1

104. MAR08446, EC 3.5.4.5
   cytidine + H2O -> NH3 + uridine  (nucleus)
   Genes: AICDA Closed in the default model.

105. MAR08473, EC 3.5.4.4
   deoxyadenosine + H2O -> deoxyinosine + NH3  (extracellular)
   Genes: ADA

106. MAR08474, EC 3.6.1.5, 3.6.1.6, 3.6.1.42
   ATP + 2 H2O -> AMP + 2 H+ + 2 Pi  (extracellular)
   Genes: ENTPD2 or ENTPD1 or ENTPD3 or CANT1 or ENTPD5 or ENTPD8 or ENTPD4 or ENTPD6 Closed in the default model.

107. MAR08477
   ADP + dCMP + H+ <-> ATP + deoxycytidine  (mitochondria)
   Genes: DCK

108. MAR08481
   dADP + dGDP -> dATP + dGMP  (mitochondria) Closed in the default model.

109. MAR08482, EC 1.8.1.9
   H+ + NADPH + oxidized thioredoxin -> NADP+ + thioredoxin  (mitochondria)
   Genes: TXNRD2 or TXNRD3 or TXNRD1 Closed in the default model.

110. MAR08483, EC 3.6.1.23
   dUTP + H2O -> dUMP + H+ + PPi  (nucleus)
   Genes: DUT

111. MAR08485, EC 3.6.1.6
   H2O + UDP -> H+ + Pi + UMP  (Golgi apparatus)
   Genes: CANT1 or ENTPD4 or ENTPD6

112. MAR08486, EC 2.4.2.1
   adenosine + Pi <-> adenine + ribose-1-phosphate  (cytosol)
   Genes: PNP

113. MAR08487, EC 3.1.3.5
   H2O + UMP -> Pi + uridine  (extracellular)
   Genes: NT5C3A or NT5E

114. MAR08488, EC 3.6.1.19
   H2O + XTP -> H+ + PPi + xanthosine-5-phosphate  (cytosol)
   Genes: ITPA

115. MAR08489, EC 3.6.1.19
   H2O + ITP -> H+ + IMP + PPi  (cytosol)
   Genes: ITPA

116. MAR04640, EC 2.7.4.4, 2.7.4.9
   ATP + dUMP -> ADP + dUDP  (mitochondria)
   Genes: DTYMK
   Evidence: PMID 13363863, 13363863

117. MAR06625, EC 2.7.1.21
   ATP + deoxyuridine -> ADP + dUMP + H+  (mitochondria)
   Genes: TK2

118. MAR06626, EC 3.1.3.-
   dUMP + H2O -> deoxyuridine + Pi  (mitochondria)
   Genes: NT5C or NT5M

Genes: DUT, ITPA, CMPK1, DTYMK, ENTPD1, ENTPD3, ENTPD8, CMPK2, TK1, ADK, DCK, ENTPD2, DNM2, DNM1L, EEF1A2, DNM1, EFL1, EEF1A1, GFM2, EEF2, GFM1, CANT1, TUFM, ENTPD5, ENTPD4, ENTPD6, DNM3, UCK1, UCK2, UCKL1, PAPSS1, PAPSS2, TK2, DCTD, DCTPP1, DGUOK, ADA, UPP2, UPP1, GART, NT5C, NT5M, POLE4, POLE3, POLD1, POLD3, POLD2, POLD4, POLA2, POLA1, POLE2, POLE, REV3L, POLQ, POLB, POLI, RFC5, TENT4A, POLK, POLM, POLN, MYBBP1A, POLG, POLL, POLH, POLG2, POLR3G, POLR3GL, PAPOLA, PAPOLG, TENT2, PAPOLB, TUT7, TUT4, TUT1, POLR2J, POLR3B, POLR2B, POLR3E, POLR1H, POLR1A, POLR2E, POLRMT, POLR2F, POLR3H, POLR2C, POLR2I, MTPAP, POLR1B, POLR3F, POLR1E, POLR2D, POLR2K, POLR3A, POLR3K, POLR2H, POLR2G, POLR3D, POLR1C, POLR2L, POLR2A, POLR3C, POLR1D, RAD1, RAD9A, ATRIP, TREX2, TREX1, NT5C2, NT5C1A, NT5C3A, NT5E, NT5C3B, NT5C1B, NT5C1B-RDH14, AK5, AK3, NME1-NME2, NME3, NME4, NME5, NME7, NME6, NME1, NME2, AK9, PDE4A, PDE8A, PDE6C, PDE4C, PDE10A, PDE8B, PDE4D, PDE1A, PDE1B, PDE11A, PDE6A, PDE6B, IL18BP, PDE5A, PDE6H, PDE3B, PDE1C, PDE6D, PDE9A, PDE7B, PDE3A, PDE4B, PDE6G, PDE2A, PDE7A, NUDT5, ADPRM, NUDT9, AICDA, TXNRD2, TXNRD3, TXNRD1, PNP